Cholesterol metabolism in Homo sapiens
Subsystem of KM12_Zielinski_2017_core (PhysiCelldFBA/dfba_sbml_models), a genome-scale metabolic model of Homo sapiens. It holds 15 reactions and 14 genes.
The model file names no subsystems; reactions are grouped by the subsystem or pathway that their identifiers have in BiGG, VMH, KEGG or MetaCyc, so a group may be only a fragment of its pathway.

1. C-4 sterol methyl oxidase (4,4-dimethylzymosterol)
   4,4-dimethylzymosterol + 3 H+ + 3 NADPH + 3 O2 -> 4-Methylzymosterol intermediate 1 + 4 H2O + 3 NADP+  (endoplasmic reticulum)
   Genes: MSMO1

2. C-3 sterol dehydrogenase (4-methylzymosterol)
   4-Methylzymosterol intermediate 1 + NADP+ -> 4-Methylzymosterol intermediate 2 + CO2 + H+ + NADPH  (endoplasmic reticulum)
   Genes: NSDHL

3. C-4 methyl sterol oxidase
   4-Methylzymosterol intermediate 2 + NADP+ + O2 -> CO2 + H+ + NADPH + zymosterol intermediate 2  (endoplasmic reticulum)
   Genes: NSDHL

4. C-3 sterol keto reductase (zymosterol)
   H+ + NADPH + zymosterol intermediate 2 -> NADP+ + zymosterol  (endoplasmic reticulum)
   Genes: HSD17B4

5. 3-beta-hydroxysteroid-delta(8),delta(7)-isomerase, EC 5.3.3.5
   zymosterol -> Cholesta-7,24-dien-3beta-ol  (endoplasmic reticulum)
   Genes: EBP

6. 24-dehydrocholesterol reductase [Precursor]
   Cholesta-7,24-dien-3beta-ol + FADH2 + H+ -> FAD + 5alpha-Cholest-7-en-3beta-ol  (endoplasmic reticulum)
   Genes: DHCR24

7. Lathosterol oxidase, EC 1.14.21.6
   H+ + 5alpha-Cholest-7-en-3beta-ol + NADPH + O2 -> 7-Dehydrocholesterol + 2 H2O + NADP+  (endoplasmic reticulum)
   Genes: SC5D

8. 7-dehydrocholesterol reductase, EC 1.3.1.21
   7-Dehydrocholesterol + H+ + NADPH -> Cholesterol + NADP+  (endoplasmic reticulum)
   Genes: DHCR7

9. sterol O-acyltransferase (acyl-Coenzyme A: cholesterol acyltransferase) 1
   R group 1 Coenzyme A homo sapiens + Cholesterol -> CoA + cholesterol ester  (endoplasmic reticulum)
   Genes: SOAT1

10. dimethylallyltranstransferase, EC 2.5.1.1
   Dimethylallyl diphosphate + Isopentenyl diphosphate -> Geranyl diphosphate + Diphosphate  (peroxisome)
   Genes: FDPS

11. geranyltranstransferase, EC 2.5.1.10
   Geranyl diphosphate + Isopentenyl diphosphate -> Farnesyl diphosphate + Diphosphate  (peroxisome)
   Genes: FDPS

12. hydroxymethylglutaryl-CoA lyase, EC 4.1.3.4
   Hydroxymethylglutaryl-CoA -> Acetoacetate + Acetyl-CoA  (mitochondrion)
   Genes: HMGCL or HMGCLL1

13. cytochrome P450 lanosterol 14-alpha-demethylase
   2 H+ + Lanosterol + 3 NADPH + 3 O2 -> 4,4-dimethylcholesta-8,14,24-trienol + Formate + 4 H2O + 3 NADP+  (endoplasmic reticulum)
   Genes: CYP51A1

14. Squalene synthase, EC 2.5.1.21
   2 Farnesyl diphosphate + H+ + NADPH -> NADP+ + 2 Diphosphate + Squalene  (endoplasmic reticulum)
   Genes: FDFT1

15. Squalene epoxidase, endoplasmic reticular (NADP), EC 1.14.13.132, 1.14.14.17, 1.14.99.7
   H+ + NADPH + O2 + Squalene -> (S)-Squalene-2,3-epoxide + H2O + NADP+  (endoplasmic reticulum)
   Genes: SQLE